Tyrosine metabolism in Homo sapiens
Subsystem of blankName (saracardoso/Metabolic_Models), a genome-scale metabolic model of Homo sapiens. It holds 53 reactions and 40 genes.

1. MAR04681, EC 4.1.1.28
   H+ + phenylalanine => CO2 + phenethylamine  (cytosol)
   Genes: DDC Closed in the default model.

2. MAR04682, EC 1.4.3.4, 1.4.3.21
   H2O + O2 + phenethylamine => H+ + H2O2 + NH3 + phenylacetaldehyde  (cytosol)
   Genes: AOC1 or MAOB or AOC3 or AOC2 or MAOA Closed in the default model.

3. MAR04683, EC 1.2.1.5, 1.2.1.39
   H2O + NAD+ + phenylacetaldehyde => 2 H+ + NADH + phenylacetate  (cytosol)
   Genes: ALDH3B1 or ALDH3A1 or ALDH3B2 or ALDH1A3
   Evidence: PMID 15230339 Closed in the default model.

4. MAR04686, EC 1.2.1.5
   2 H+ + NADPH + phenylacetate => H2O + NADP+ + phenylacetaldehyde  (cytosol)
   Genes: ALDH3B1 or ALDH3A1 or ALDH3B2 or ALDH1A3
   Evidence: PMID 17379813, 18621017 Closed in the default model.

5. Formation of Tyraminium
   H+ + NADPH + O2 + phenethylamine => H2O + NADP+ + tyramine  (cytosol)
   Evidence: PMID 23683503 Closed in the default model.

6. MAR08535, EC 2.8.2.1
   PAPS + tyramine => H+ + PAP + tyramine-O-sulfate  (cytosol)
   Genes: SULT1A1 or SULT1A2 or SULT1A4 or SULT1A3 Closed in the default model.

7. Formation of Dopamine
   H+ + NADPH + O2 + tyramine => dopamine + H2O + NADP+  (cytosol)
   Evidence: PMID 23683503 Closed in the default model.

8. MAR07689, EC 2.8.2.1
   dopamine + PAPS => dopamine-3-O-sulfate + H+ + PAP  (cytosol)
   Genes: SULT1A1 or SULT1A2 or SULT1A4 or SULT1A3

9. Dopamine 4-O-Sulfotransferase, EC 2.8.2.1
   dopamine + PAPS => H+ + PAP + Dopamine 4-O-Sulphate  (cytosol)
   Genes: SULT1A1 or SULT1A3
   Evidence: PMID 23683503

10. Dopamine 4-O-Glucuronidation, EC 2.4.1.17
   dopamine + UDP-glucuronate => H+ + UDP + Dopamine-4-O-Glucuronide  (cytosol)
   Genes: (CHPF and CHSY1) or CSGALNACT1 or CSGALNACT2 or CHSY3
   Evidence: PMID 19116261

11. Dopamine 3-O-Glucuronidation, EC 2.4.1.17
   dopamine + UDP-glucuronate => H+ + UDP + Dopamine-3-O-Glucuronide  (cytosol)
   Genes: (CHPF and CHSY1) or CSGALNACT1 or CSGALNACT2 or CHSY3
   Evidence: PMID 23683503

12. Tyrosinase: Dopamine Oxidation, EC 1.14.18.1
   2 dopamine + O2 => 2 dopamine-O-quinone + 2 H2O  (cytosol)
   Genes: TYR
   Evidence: PMID 10563835 Closed in the default model.

13. Dopamine-O-Quinone Cysteine Addition
   cysteine + dopamine-O-quinone => 5-S-Cysteinyldopamine  (cytosol)
   Evidence: PMID 9952424 Closed in the default model.

14. MAR04702, EC 4.1.1.-
   homogentisate + NADPH + O2 => CO2 + gentisate aldehyde + H2O + NADP+  (cytosol)

15. MAR04703, EC 1.2.1.29
   gentisate aldehyde + H2O + NAD+ => 2,5-dihydroxybenzoate + 2 H+ + NADH  (cytosol)
   Genes: AOX1
   Evidence: PMID 11569919, 16143537 Closed in the default model.

16. MAR04704, EC 1.2.3.1
   gentisate aldehyde + H2O + O2 => 2,5-dihydroxybenzoate + H+ + H2O2  (cytosol)
   Genes: AOX1
   Evidence: PMID 11569919, 16143537

17. MAR07701, EC 1.11.1.-, 1.6.3.1
   H+ + NADPH + O2 => H2O2 + NADP+  (cytosol)
   Genes: DUOX1 or DUOX2 Closed in the default model.

18. MAR08094
   noradrenaline + PAPS => H+ + norepinephrine sulfate + PAP  (cytosol)
   Genes: SULT1A3

19. MAR08529, EC 1.4.3.6, 1.4.3.21, 1.4.3.22
   H2O + methylamine + O2 => formaldehyde + H+ + H2O2 + NH3  (cytosol)
   Genes: AOC1 or AOC3 or AOC2 Closed in the default model.

20. MAR03935, EC 4.4.1.22
   formaldehyde + GSH => hydroxymethylglutathione  (cytosol)
   Genes: HMGCL Closed in the default model.

21. MAR08530, EC 1.1.1.1
   formaldehyde + GSH + NAD+ <=> formylglutathione + H+ + NADH  (cytosol)
   Genes: ADHFE1 or ADH6 or ADH1A or ADH7 or ADH1B or ADH5 or ADH4 or ADH1C

22. MAR08534, EC 2.8.2.1
   PAPS + triiodothyronine => 3,5,3-triiodothyronine-4-sulfate + H+ + PAP  (cytosol)
   Genes: SULT1A1 or SULT1A2 or SULT1A4 or SULT1A3 Closed in the default model.

23. MAR08537, EC 1.14.16.2
   O2 + tetrahydrobiopterin + tyrosine => 4alpha-hydroxytetrahydrobiopterin + L-dopa  (cytosol)
   Genes: TH Closed in the default model.

24. MAR08542, EC 1.14.18.1
   2 L-dopa + O2 => 2 H2O + 2 L-dopaquinone  (cytosol)
   Genes: TYR Closed in the default model.

25. MAR08541, EC 1.14.18.1
   O2 + 2 tyrosine => 2 L-dopa  (cytosol)
   Genes: TYR

26. Methylamine Oxidase, EC 1.4.3.6
   H2O + methylamine + O2 => formaldehyde + H2O2 + NH4+  (cytosol)
   Genes: AOC1 or AOC3 or AOC2
   Evidence: PMID 11136547, 14715500, 9131641 Closed in the default model.

27. Acetylation of Tyrosine, EC 2.3.1.1
   acetyl-CoA + tyrosine => CoA + H+ + N-Acetyl-Tyrosine  (mitochondria)
   Evidence: PMID 7705801, 2507878, 11005799 Closed in the default model.

28. Alternative Route for Formation of Succinylacetone, from Fumarylacetoacetate
   fumarylacetoacetate + H+ + NADH => NAD+ + Succinyl-Acetoacetate  (cytosol)
   Evidence: PMID 270706, 8790725, 12052898, 16448836, 7246125, 8776026 Closed in the default model.

29. Alternative Route for Formation of Succinylacetone, from Succinyl-Acetoacetate
   H+ + Succinyl-Acetoacetate => CO2 + Succinylacetone  (cytosol)
   Evidence: PMID 270706, 8790725, 12052898, 16448836, 7246125, 8776026

30. Alternative Route for Formation of Succinylacetone, from Maleylacetoacetate
   4-maleylacetoacetate + H+ + NADH => NAD+ + Succinyl-Acetoacetate  (cytosol)
   Evidence: PMID 270706, 8790725, 12052898, 16448836, 7246125, 8776026

31. Formation of Vanilpyruvic Acid from Vanilalanine, EC 2.6.1.2
   3-O-methyldopa + AKG => glutamate + Vanilpyruvic Acid  (cytosol)
   Genes: GPT2 or GPT Closed in the default model.

32. Formation of Vanil-Lactate
   H+ + NADH + Vanilpyruvic Acid => NAD+ + Vanil-Lactate  (cytosol) Closed in the default model.

33. Acetylation of 3-Methoxy-Tyrosine
   acetyl-CoA + 3-O-methyldopa => CoA + H+ + N-Acetylvanilalanine  (mitochondria) Closed in the default model.

34. 3, 4-Dihydroxyphenylethanol:NADP+ Reductase, EC 1.1.1.2
   3,4-dihydroxyphenylacetaldehyde + H+ + NADPH => NADP+ + 3,4-Dihydroxyphenylethanol  (cytosol)
   Genes: AKR1A1
   Evidence: PMID 10797558

35. Gamma-Glutamyltransferase, EC 2.3.2.2
   H2O + 5-S-glutathionyl-L-dopa => glutamate + 5-S-Cysteinylglycine Dopa  (extracellular)
   Genes: GGT5
   Evidence: PMID 9195564 Closed in the default model.

36. Cysteinylglycine Dipeptidase
   H2O + 5-S-Cysteinylglycine Dopa => glycine + 5-S-cysteinyldopa  (extracellular)
   Evidence: PMID 9195564 Closed in the default model.

37. MAR04685, EC 1.2.1.5, 1.2.1.39
   H2O + NAD+ + phenylacetaldehyde => 2 H+ + NADH + phenylacetate  (mitochondria)
   Genes: ALDH3B1 or ALDH3A1 or ALDH3B2 or ALDH1A3
   Evidence: PMID 15230339 Closed in the default model.

38. MAR04687, EC 1.2.1.5
   2 H+ + NADPH + phenylacetate => H2O + NADP+ + phenylacetaldehyde  (mitochondria)
   Genes: ALDH3B1 or ALDH3A1 or ALDH3B2 or ALDH1A3
   Evidence: PMID 17379813, 18621017 Closed in the default model.

39. MAR06988, EC 1.11.1.8
   2 H+ + H2O2 + 2 iodide => 2 H2O + iodine  (cytosol)
   Genes: TPO

40. MAR08543, EC 1.11.1.8
   3-iodo-L-tyrosine + iodine => 3,5-diiodo-L-tyrosine + H+ + iodide  (cytosol)
   Genes: TPO

41. MAR08544, EC 1.11.1.8
   iodine + tyrosine => 3-iodo-L-tyrosine + H+ + iodide  (cytosol)
   Genes: TPO

42. MAR08533, EC 1.14.18.1
   2 2-carboxy-2,3-dihydro-5,6-dihydroxyindole + O2 => 2 H2O + 2 L-dopachrome  (cytosol)
   Genes: TYR Closed in the default model.

43. MAR09733
   H+ + L-dopachrome => CO2 + 5,6-dihydroxyindole  (cytosol) Closed in the default model.

44. MAR09734, EC 1.14.18.1
   O2 + 2 5,6-dihydroxyindole => 2 H2O + 2 indole-5,6-quinone  (cytosol)
   Genes: TYR Closed in the default model.

45. MAR08540
   5,6-dihydroxyindole-2-carboxylate + O2 + indole-5,6-quinone => H2O + eumelanin  (cytosol) Closed in the default model.

46. RE3198C
   H+ + L-dopachrome + NADH => 2-carboxy-2,3-dihydro-5,6-dihydroxyindole + NAD+  (cytosol)
   Evidence: PMID 11744399 Closed in the default model.

47. L-Dopachrome Decarboxylation
   H+ + L-dopachrome => CO2 + dopaminochrome  (cytosol)
   Evidence: PMID 23683503 Closed in the default model.

48. 2, 3-Dihydro-1H-Indole-5, 6-Dione Tautomerization
   2,3-Dihydro-1H-Indole-5,6-Dione <=> dopaminochrome  (cytosol)

49. Tyrosinase: 5, 6-Dihydroxyindole Oxygen Oxidoreductase, EC 1.14.18.1
   2 dopaminochrome + O2 => 2 H2O + 2 indole-5,6-quinone  (cytosol)
   Genes: TYR
   Evidence: PMID 24548101 Closed in the default model.

50. Leukoaminochrome Autoxidation
   leukoaminochrome + O2 => H2O2 + 2,3-Dihydro-1H-Indole-5,6-Dione  (cytosol)
   Evidence: PMID 22966478

51. Dt-Diaphorase: NADP Quinone Oxireductase
   H+ + NADPH + 2,3-Dihydro-1H-Indole-5,6-Dione => leukoaminochrome + NADP+  (cytosol)
   Genes: NQO1
   Evidence: PMID 22966478 Closed in the default model.

52. Dt-Diaphorase: NAD Quinone Oxireductase
   H+ + NADH + 2,3-Dihydro-1H-Indole-5,6-Dione => leukoaminochrome + NAD+  (cytosol)
   Genes: NQO1
   Evidence: PMID 22966478 Closed in the default model.

53. 2, 3-Dihydro-1H-Indole-5, 6-Dione Glutathione Conjugation, EC 2.5.1.18
   GSH + 2,3-Dihydro-1H-Indole-5,6-Dione => 4-S-Glutathionyl-5,6-Dihydroxyindoline  (cytosol)
   Genes: GSTM2
   Evidence: PMID 24548101 Closed in the default model.

Genes: HMGCL, DDC, AOC1, MAOB, AOC3, AOC2, MAOA, ALDH3B1, ALDH3A1, ALDH3B2, ALDH1A3, AOX1, TPO, SULT1A1, SULT1A2, SULT1A4, SULT1A3, DUOX1, DUOX2, ADHFE1, ADH6, ADH1A, ADH7, ADH1B, ADH5, ADH4, ADH1C, TYR, TH, GPT2, GPT, CHPF, CHSY1, CSGALNACT1, CSGALNACT2, CHSY3, AKR1A1, GGT5, NQO1, GSTM2